Vitamin B12 metabolism in Bifidobacterium longum longum BBMN68
Subsystem of AGORA 1.03 Bifidobacterium longum longum BBMN68, a genome-scale metabolic model of Bifidobacterium longum longum BBMN68. It holds 10 reactions.

- ATP + Cobinamide + proton <=> Adenosyl cobinamide + triphosphate(5-) in the cytosol. Cobinamide adenyltransferase (EC 2.5.1.17), no gene assigned.
- Adenosyl cobinamide + ATP => Adenosyl cobinamide phosphate + ADP + proton in the cytosol. Adenosyl cobinamide kinase (EC 2.7.1.156), no gene assigned.
- Adenosyl cobinamide phosphate + GTP + proton => Adenosine-GDP-cobinamide + Diphosphate in the cytosol. Adenosyl cobinamide phosphate guanyltransferase (EC 2.7.7.62), no gene assigned.
- Adenosine-GDP-cobinamide + N1-(alpha-D-ribosyl)-5,6-dimethylbenzimidazole => Adenosylcobalamin + GMP + proton in the cytosol. Adenosylcobalamin 5-phosphate synthase (EC 2.7.8.26), no gene assigned.
- 2 S-Adenosyl-L-methionine + Coproporphyrinogen III => 2 carbon dioxide + 2 5-Deoxyadenosine + 2 L-methionine + Protoporphyrinogen IX in the cytosol. Oxygen Independent coproporphyrinogen-III oxidase (EC 1.3.98.3, 1.3.99.22), no gene assigned.
- 3 Fumarate + Protoporphyrinogen IX => Protoporphyrin + 3 Succinate in the cytosol. protoporphyrinogen oxidase (anaerobic) (EC 1.3.3.4), no gene assigned.
- N1-(5-Phospho-alpha-D-ribosyl)-5,6-dimethylbenzimidazole + Water => hydrogenphosphate + N1-(alpha-D-ribosyl)-5,6-dimethylbenzimidazole in the cytosol. alpha-ribazole 5-phosphate phosphatase (EC 3.1.3.73), no gene assigned.
- 2 S-Adenosyl-L-methionine + Uroporphyrinogen III => 2 S-Adenosyl-L-homocysteine + dihydrosirohydrochlorin + proton in the cytosol. uroporphyrinogen methyltransferase (EC 2.1.1.107), no gene assigned.
- dihydrosirohydrochlorin + Nicotinamide adenine dinucleotide => proton + Nicotinamide adenine dinucleotide - reduced + sirohydrochlorin in the cytosol. sirohydrochlorin dehydrogenase (NAD) (EC 1.3.1.76), no gene assigned.
- Fe2+ + sirohydrochlorin => 3 proton + Siroheme in the cytosol. sirohydrochlorin ferrochelatase (EC 4.99.1.4), no gene assigned.